Riboflavin metabolism - Pseudomonas putida KT2440
KEGG pathway ppu00740
Organism: Pseudomonas putida KT2440 (Prokaryotes > Bacteria > other Gammaproteobacteria > Pseudomonas)
Derived from the reference map by orthology, which does not show that the pathway is active here.
Class: Metabolism > Metabolism of cofactors and vitamins

Riboflavin biosynthesis, plants and bacteria, GTP => riboflavin/FMN/FAD (module M00125, complete in this genome):
1. GTP => 2,5-Diamino-6-(5-phospho-D-ribosylamino)pyrimidin-4(3H)-one. GTP + 4 H2O <=> Formate + 2,5-Diamino-6-(5-phospho-D-ribosylamino)pyrimidin-4(3H)-one + 2 Orthophosphate (R00425, EC 3.5.4.25). Catalysed by GTP cyclohydrolase II: ribA (PP_0522); 3,4-dihydroxy 2-butanone 4-phosphate synthase / GTP cyclohydrolase II: ribAB-I (PP_0516), ribAB-II (PP_3813).
2. 2,5-Diamino-6-(5-phospho-D-ribosylamino)pyrimidin-4(3H)-one => 5-Amino-6-(5'-phosphoribosylamino)uracil. 2,5-Diamino-6-(5-phospho-D-ribosylamino)pyrimidin-4(3H)-one + H2O <=> 5-Amino-6-(5'-phosphoribosylamino)uracil + Ammonia (R03459, EC 3.5.4.26). Catalysed by diaminohydroxyphosphoribosylaminopyrimidine deaminase / 5-amino-6-(5-phosphoribosylamino)uracil reductase: ribD (PP_0514).
3. 5-Amino-6-(5'-phosphoribosylamino)uracil => 5-Amino-6-(5'-phospho-D-ribitylamino)uracil. 5-Amino-6-(5'-phospho-D-ribitylamino)uracil + NADP+ <=> 5-Amino-6-(5'-phosphoribosylamino)uracil + NADPH + H+ (R03458, EC 1.1.1.193). Catalysed by diaminohydroxyphosphoribosylaminopyrimidine deaminase / 5-amino-6-(5-phosphoribosylamino)uracil reductase: ribD.
4. 5-Amino-6-(5'-phospho-D-ribitylamino)uracil => 5-Amino-6-(1-D-ribitylamino)uracil. 5-Amino-6-(5'-phospho-D-ribitylamino)uracil + H2O <=> 5-Amino-6-(1-D-ribitylamino)uracil + Orthophosphate (R07280, EC 3.1.3.104). Catalysed by FMN hydrolase / 5-amino-6-(5-phospho-D-ribitylamino)uracil phosphatase: had (PP_5231).
5. New starting compound: D-Ribulose 5-phosphate => L-3,4-Dihydroxybutan-2-one 4-phosphate. D-Ribulose 5-phosphate <=> L-3,4-Dihydroxybutan-2-one 4-phosphate + Formate (R07281, EC 4.1.99.12). Catalysed by 3,4-dihydroxy 2-butanone 4-phosphate synthase: ribB (PP_0530); 3,4-dihydroxy 2-butanone 4-phosphate synthase / GTP cyclohydrolase II: ribAB-I, ribAB-II.
6. 5-Amino-6-(1-D-ribitylamino)uracil + L-3,4-Dihydroxybutan-2-one 4-phosphate => 6,7-Dimethyl-8-(D-ribityl)lumazine. 5-Amino-6-(1-D-ribitylamino)uracil + L-3,4-Dihydroxybutan-2-one 4-phosphate <=> 6,7-Dimethyl-8-(D-ribityl)lumazine + 2 H2O + Orthophosphate (R04457, EC 2.5.1.78). Catalysed by 6,7-dimethyl-8-ribityllumazine synthase: ribH (PP_0517).
7. 6,7-Dimethyl-8-(D-ribityl)lumazine => Riboflavin. 2 6,7-Dimethyl-8-(D-ribityl)lumazine <=> Riboflavin + 5-Amino-6-(1-D-ribitylamino)uracil (R00066, EC 2.5.1.9). Catalysed by riboflavin synthase: ribE (PP_0515), ribC (PP_2916).
8. Riboflavin => FMN. ATP + Riboflavin <=> ADP + FMN (R00549, EC 2.7.1.26). Catalysed by riboflavin kinase / FMN adenylyltransferase: ribF (PP_0602).
9. FMN => FAD. ATP + FMN <=> Diphosphate + FAD (R00161, EC 2.7.7.2). Catalysed by riboflavin kinase / FMN adenylyltransferase: ribF.

Further reactions:
  FMN => Riboflavin. FMN + H2O <=> Riboflavin + Orthophosphate (R00548, EC 3.1.3.102). Catalysed by FMN hydrolase / 5-amino-6-(5-phospho-D-ribitylamino)uracil phosphatase: had.
  Reduced FMN => Dimethylbenzimidazole. Reduced FMN + Oxygen <=> Dimethylbenzimidazole + D-Erythrose 4-phosphate + H2O (R09083, EC 1.13.11.79). Catalysed by 5,6-dimethylbenzimidazole synthase: bluB (PP_1674).
  Dimethylallyl phosphate + Reduced FMN => Prenylated FMNH2. Dimethylallyl phosphate + Reduced FMN <=> Prenylated FMNH2 + Orthophosphate (R11225, EC 2.5.1.129). Catalysed by flavin prenyltransferase: PP_0548.
  FMN => Reduced FMN. Reduced FMN + NADP+ <=> FMN + NADPH + H+ (R05706, EC 1.5.1.38). Catalysed by FMN reductase: ssuE (PP_0236), msuE (PP_2764).
  Dimethylallyl diphosphate => Dimethylallyl phosphate. Dimethylallyl diphosphate + H2O <=> Dimethylallyl phosphate + Orthophosphate (R12896, EC 3.6.1.-). Catalysed by ADP-ribose diphosphatase: nudF (PP_4919).

Modules complete in this genome:
  Riboflavin biosynthesis, plants and bacteria, GTP => riboflavin/FMN/FAD (M00125)
